Pathway: Fatty acid metabolism - Herbiconiux sp. L3-i23
KEGG pathway heh01212
Organism: Herbiconiux sp. L3-i23 (Prokaryotes > Bacteria > Actinomycetota > Herbiconiux)
The steps and any description are KEGG's general ones. This genome's genes are matched to them by orthology.
Class: Pathway map

Fatty acid biosynthesis, initiation (module M00082, partly present):
1) Acetyl-CoA => Malonyl-CoA. ATP + Acetyl-CoA + HCO3- <=> ADP + Orthophosphate + Malonyl-CoA (R00742, EC 6.4.1.2). Catalysed by acetyl-CoA/propionyl-CoA/long-chain acyl-CoA carboxylase, biotin carboxylase, biotin carboxyl carrier protein: L3i23_03650.
2) Malonyl-CoA => Malonyl-[acyl-carrier protein]. Malonyl-CoA + Acyl-carrier protein <=> CoA + Malonyl-[acyl-carrier protein] (R01626, EC 2.3.1.39). Catalysed by [acyl-carrier-protein] S-malonyltransferase: L3i23_17140.
3) From the substrate of step 1: Acetyl-CoA => Acetyl-[acyl-carrier protein]. Reaction R01624. No gene is listed for this step.
4) Acetyl-[acyl-carrier protein] + Malonyl-[acyl-carrier protein] => Acetoacetyl-[acp]. Acetyl-[acyl-carrier protein] + Malonyl-[acyl-carrier protein] <=> Acetoacetyl-[acp] + CO2 + Acyl-carrier protein (R04355, EC 2.3.1.179). Catalysed by 3-oxoacyl-[acyl-carrier-protein] synthase II: L3i23_17170.
Alternative to steps 3-4: Acetyl-CoA + Malonyl-[acyl-carrier protein] => Acetoacetyl-[acp]. Acetyl-CoA + Malonyl-[acyl-carrier protein] <=> Acetoacetyl-[acp] + CoA + CO2 (R10707, EC 2.3.1.180). Catalysed by 3-oxoacyl-[acyl-carrier-protein] synthase III: L3i23_04230, L3i23_17150.

Further reactions:
Acetoacetyl-[acp] => (3R)-3-Hydroxybutanoyl-[acyl-carrier protein]. (3R)-3-Hydroxybutanoyl-[acyl-carrier protein] + NADP+ <=> Acetoacetyl-[acp] + NADPH + H+ (R04533, EC 1.1.1.100). Catalysed by 3-oxoacyl-[acyl-carrier protein] reductase: L3i23_14840, L3i23_17710.
Butyryl-[acp] + Malonyl-[acyl-carrier protein] => 3-Oxohexanoyl-[acp]. Butyryl-[acp] + Malonyl-[acyl-carrier protein] <=> 3-Oxohexanoyl-[acp] + CO2 + Acyl-carrier protein (R04952, EC 2.3.1.179). Catalysed by 3-oxoacyl-[acyl-carrier-protein] synthase II: L3i23_17170.
3-Oxohexanoyl-[acp] => (3R)-3-Hydroxyhexanoyl-[acyl-carrier protein]. (3R)-3-Hydroxyhexanoyl-[acyl-carrier protein] + NADP+ <=> 3-Oxohexanoyl-[acp] + NADPH + H+ (R04953, EC 1.1.1.100). Catalysed by 3-oxoacyl-[acyl-carrier protein] reductase: L3i23_14840, L3i23_17710.
Hexanoyl-[acp] + Malonyl-[acyl-carrier protein] => 3-Oxooctanoyl-[acp]. Hexanoyl-[acp] + Malonyl-[acyl-carrier protein] <=> 3-Oxooctanoyl-[acp] + CO2 + Acyl-carrier protein (R04957, EC 2.3.1.179). Catalysed by 3-oxoacyl-[acyl-carrier-protein] synthase II: L3i23_17170.
3-Oxooctanoyl-[acp] => (3R)-3-Hydroxyoctanoyl-[acyl-carrier protein]. (3R)-3-Hydroxyoctanoyl-[acyl-carrier protein] + NADP+ <=> 3-Oxooctanoyl-[acp] + NADPH + H+ (R04536, EC 1.1.1.100). Catalysed by 3-oxoacyl-[acyl-carrier protein] reductase: L3i23_14840, L3i23_17710.
Octanoyl-[acp] + Malonyl-[acyl-carrier protein] => 3-Oxodecanoyl-[acp]. Octanoyl-[acp] + Malonyl-[acyl-carrier protein] <=> 3-Oxodecanoyl-[acp] + CO2 + Acyl-carrier protein (R04960, EC 2.3.1.179). Catalysed by 3-oxoacyl-[acyl-carrier-protein] synthase II: L3i23_17170.
3-Oxodecanoyl-[acp] => (3R)-3-Hydroxydecanoyl-[acyl-carrier protein]. (3R)-3-Hydroxydecanoyl-[acyl-carrier protein] + NADP+ <=> 3-Oxodecanoyl-[acp] + NADPH (R04534, EC 1.1.1.100). Catalysed by 3-oxoacyl-[acyl-carrier protein] reductase: L3i23_14840, L3i23_17710.
Decanoyl-[acp] + Malonyl-[acyl-carrier protein] => 3-Oxododecanoyl-[acp]. Decanoyl-[acp] + Malonyl-[acyl-carrier protein] <=> 3-Oxododecanoyl-[acp] + CO2 + Acyl-carrier protein (R04963, EC 2.3.1.179). Catalysed by 3-oxoacyl-[acyl-carrier-protein] synthase II: L3i23_17170.
3-Oxododecanoyl-[acp] => (3R)-3-Hydroxydodecanoyl-[acyl-carrier protein]. (3R)-3-Hydroxydodecanoyl-[acyl-carrier protein] + NADP+ <=> 3-Oxododecanoyl-[acp] + NADPH + H+ (R04964, EC 1.1.1.100). Catalysed by 3-oxoacyl-[acyl-carrier protein] reductase: L3i23_14840, L3i23_17710.
Dodecanoyl-[acyl-carrier protein] + Malonyl-[acyl-carrier protein] => 3-Oxotetradecanoyl-[acp]. Dodecanoyl-[acyl-carrier protein] + Malonyl-[acyl-carrier protein] <=> 3-Oxotetradecanoyl-[acp] + CO2 + Acyl-carrier protein (R04726, EC 2.3.1.179). Catalysed by 3-oxoacyl-[acyl-carrier-protein] synthase II: L3i23_17170.
3-Oxotetradecanoyl-[acp] => (3R)-3-Hydroxytetradecanoyl-[acyl-carrier protein]. (3R)-3-Hydroxytetradecanoyl-[acyl-carrier protein] + NADP+ <=> 3-Oxotetradecanoyl-[acp] + NADPH + H+ (R04566, EC 1.1.1.100). Catalysed by 3-oxoacyl-[acyl-carrier protein] reductase: L3i23_14840, L3i23_17710.
Tetradecanoyl-[acp] + Malonyl-[acyl-carrier protein] => 3-Oxohexadecanoyl-[acp]. Tetradecanoyl-[acp] + Malonyl-[acyl-carrier protein] <=> 3-Oxohexadecanoyl-[acp] + CO2 + Acyl-carrier protein (R04968, EC 2.3.1.179). Catalysed by 3-oxoacyl-[acyl-carrier-protein] synthase II: L3i23_17170.
3-Oxohexadecanoyl-[acp] => (3R)-3-Hydroxypalmitoyl-[acyl-carrier protein]. (3R)-3-Hydroxypalmitoyl-[acyl-carrier protein] + NADP+ <=> 3-Oxohexadecanoyl-[acp] + NADPH + H+ (R04543, EC 1.1.1.100). Catalysed by 3-oxoacyl-[acyl-carrier protein] reductase: L3i23_14840, L3i23_17710.
3-Oxopalmitoyl-CoA <=> Tetradecanoyl-CoA + Acetyl-CoA. Tetradecanoyl-CoA + Acetyl-CoA <=> CoA + 3-Oxopalmitoyl-CoA (R03991, EC 2.3.1.16). Catalysed by acetyl-CoA acyltransferase: fadA (L3i23_16180).
3-Oxotetradecanoyl-CoA <=> Lauroyl-CoA + Acetyl-CoA. Lauroyl-CoA + Acetyl-CoA <=> CoA + 3-Oxotetradecanoyl-CoA (R03858, EC 2.3.1.16). Catalysed by acetyl-CoA acyltransferase: fadA.
3-Oxododecanoyl-CoA <=> Decanoyl-CoA + Acetyl-CoA. Decanoyl-CoA + Acetyl-CoA <=> CoA + 3-Oxododecanoyl-CoA (R04742, EC 2.3.1.16). Catalysed by acetyl-CoA acyltransferase: fadA.
3-Oxodecanoyl-CoA <=> Octanoyl-CoA + Acetyl-CoA. Octanoyl-CoA + Acetyl-CoA <=> CoA + 3-Oxodecanoyl-CoA (R03778, EC 2.3.1.16). Catalysed by acetyl-CoA acyltransferase: fadA.
3-Oxooctanoyl-CoA <=> Hexanoyl-CoA + Acetyl-CoA. Hexanoyl-CoA + Acetyl-CoA <=> CoA + 3-Oxooctanoyl-CoA (R04747, EC 2.3.1.16). Catalysed by acetyl-CoA acyltransferase: fadA.
3-Oxohexanoyl-CoA <=> Butanoyl-CoA + Acetyl-CoA. Acetyl-CoA + Butanoyl-CoA <=> CoA + 3-Oxohexanoyl-CoA (R01177, EC 2.3.1.16). Catalysed by acetyl-CoA acyltransferase: fadA.
Acetoacetyl-CoA <=> Acetyl-CoA. 2 Acetyl-CoA <=> CoA + Acetoacetyl-CoA (R00238, EC 2.3.1.16). Catalysed by acetyl-CoA acyltransferase: fadA.
Hexadecanoic acid => Palmitoyl-CoA. ATP + Hexadecanoic acid + CoA <=> AMP + Palmitoyl-CoA + Diphosphate (R01280, EC 6.2.1.3). Catalysed by long-chain-fatty-acid---CoA ligase: L3i23_11400, L3i23_11610, L3i23_16440.
Hexadecanoyl-[acp] => 3-Oxostearoyl-[acp]. Hexadecanoyl-[acp] + Malonyl-[acyl-carrier protein] <=> 3-Oxostearoyl-[acp] + Acyl-carrier protein + CO2 (R07762, EC 2.3.1.179). Catalysed by 3-oxoacyl-[acyl-carrier-protein] synthase II: L3i23_17170.
3-Oxostearoyl-[acp] => (3R)-3-Hydroxyoctadecanoyl-[acyl-carrier protein]. 3-Oxostearoyl-[acp] + NADPH + H+ <=> (3R)-3-Hydroxyoctadecanoyl-[acyl-carrier protein] + NADP+ (R07763, EC 1.1.1.100). Catalysed by 3-oxoacyl-[acyl-carrier protein] reductase: L3i23_14840, L3i23_17710.

Modules complete in this genome:
beta-Oxidation, acyl-CoA synthesis (M00086)
